One subsystem of S1SBMLmodel (MolecularBioinformatics/NAD-GSMM), a genome-scale metabolic model of Homo sapiens: 4 reactions and 6 genes.

1. METAT ATP + L-Methionine + H2O --> Orthophosphate + Diphosphate + S-Adenosyl-L-methionine, EC 2.5.1.6
   ATP + H2O + L-Methionine → S-Adenosyl-L-methionine + Orthophosphate + Diphosphate  (unknownCompartment1)
   Genes: MAT2A

2. METAT2 MitoCore S-Adenosyl-L-methionine + demethylated methyl donor --> S-Adenosyl-L-homocysteine + methyl donor, EC 2.1.1.-
   S-Adenosyl-L-methionine → S-Adenosyl-L-homocysteine  (unknownCompartment1)
   Genes: COBRAProtein231

3. AHC S-Adenosyl-L-homocysteine + H2O --> Adenosine + L-Homocysteine, EC 3.3.1.1
   S-Adenosyl-L-homocysteine + H2O → Adenosine + Homocysteine  (unknownCompartment1)
   Genes: AHCY or AHCYL1 or AHCYL2

4. ADNK1 ATP + Adenosine --> ADP + AMP, EC 2.7.1.20
   Adenosine + ATP ⇌ ADP + AMP + H  (unknownCompartment1)
   Genes: ADK

Genes: MAT2A, COBRAProtein231, AHCY, AHCYL1, AHCYL2, ADK

Subsystem: Methionine degradation